Reactions with no subsystem in Corynebacterium variabile (strain DSM 44702 / JCM 12073 / NCIMB 30131) (part 5 of 5)
Subsystem of Path2Models BMID000000141302, a genome-scale metabolic model of Corynebacterium variabile (strain DSM 44702 / JCM 12073 / NCIMB 30131). It holds 627 reactions and 421 genes.

- diphosphate(3-) + AMP + linoleoyl-CoA(4-) <=> CoA + linoleate + ATP in the intracellular. MNXR2015_i (EC 6.2.1.3), encoded by MetaCyc_GHOU_238_MONOMER or MetaCyc_GHOU_264_MONOMER or MetaCyc_GHOU_431_MONOMER or MetaCyc_GHOU_438_MONOMER or MetaCyc_GHOU_521_MONOMER or MetaCyc_GHOU_732_MONOMER or MetaCyc_GHOU_759_MONOMER or MetaCyc_GHOU_1101_MONOMER or MetaCyc_GHOU_1907_MONOMER or MetaCyc_GHOU_2109_MONOMER or MetaCyc_GHOU_2161_MONOMER or MetaCyc_GHOU_2724_MONOMER or MetaCyc_GHOU_3072_MONOMER.
- a 2-methyl branched 2,3,4-saturated fatty acid: + CoA + ATP <=> a 2-methyl branched 2,3,4-saturated fatty acyl-CoA: + diphosphate(3-) + AMP in the intracellular. RXN66-483, encoded by MetaCyc_GHOU_238_MONOMER or MetaCyc_GHOU_264_MONOMER or MetaCyc_GHOU_431_MONOMER or MetaCyc_GHOU_438_MONOMER or MetaCyc_GHOU_521_MONOMER or MetaCyc_GHOU_732_MONOMER or MetaCyc_GHOU_759_MONOMER or MetaCyc_GHOU_1101_MONOMER or MetaCyc_GHOU_1907_MONOMER or MetaCyc_GHOU_2109_MONOMER or MetaCyc_GHOU_2161_MONOMER or MetaCyc_GHOU_2724_MONOMER or MetaCyc_GHOU_3072_MONOMER.
- diphosphate(3-) + AMP + octanoyl-CoA(4-) <=> CoA + ATP + octanoate in the intracellular. MNXR2041_i (EC 6.2.1.2, 6.2.1.3), encoded by MetaCyc_GHOU_238_MONOMER or MetaCyc_GHOU_264_MONOMER or MetaCyc_GHOU_431_MONOMER or MetaCyc_GHOU_438_MONOMER or MetaCyc_GHOU_521_MONOMER or MetaCyc_GHOU_732_MONOMER or MetaCyc_GHOU_759_MONOMER or MetaCyc_GHOU_1101_MONOMER or MetaCyc_GHOU_1907_MONOMER or MetaCyc_GHOU_2109_MONOMER or MetaCyc_GHOU_2161_MONOMER or MetaCyc_GHOU_2724_MONOMER or MetaCyc_GHOU_3072_MONOMER.
- H(+) + diphosphate(3-) + GTP <=> H(+) + guanosine 3'-diphosphate 5'-triphosphate + H2O in the intracellular. MNXR63945_i (EC 3.1.7.2), encoded by MetaCyc_GHOU_1598_MONOMER.
- H(+) + 2 phosphate <=> diphosphate(3-) + H2O in the intracellular. diphosphate phosphohydrolase (EC 3.6.1.1), encoded by MetaCyc_GHOU_495_MONOMER.
- ATP + a glutamine synthase <=> diphosphate(3-) + adenylyl-glutamine synthase in the intracellular. MNXR20434_i (EC 2.7.7.42), encoded by MetaCyc_GHOU_1149_MONOMER.
- thioredoxin <=> thioredoxin disulfide + 2 e(-) in the intracellular. MNXR64198_i, no gene assigned.
- a DNA containing 6-O-methylguanine + peptidyl-cysteine <=> DNA (without 6-O-methylguanine) + a protein-S-methyl-L-cysteine in the intracellular. MNXR61487_i (EC 2.1.1.63), encoded by MetaCyc_GHOU_2053_MONOMER.
- 2-oxoglutarate + aromatic amino acid <=> L-glutamate + an aromatic oxo-acid in the intracellular. MNXR61606_i (EC 2.6.1.57), encoded by MetaCyc_GHOU_2650_MONOMER.
- H(+) + ascorbate + L-dehydroascorbate <=> 2 Ascorbate radical in the intracellular. MNXR57496_i (EC 1.11.1.11), no gene assigned.
- 2 H2O + 2 Ascorbate radical <=> 2 H(+) + 2 ascorbate + hydrogen peroxide in the intracellular. MNXR56782_i (EC 1.11.1.11), no gene assigned.
- H(+) + 2 ascorbate + hydrogen peroxide <=> ascorbate + 2 H2O + L-dehydroascorbate in the intracellular. MNXR22154_i (EC 1.11.1.11), no gene assigned.
- H(+) + H2O + L-dehydroascorbate <=> dehydroascorbate (bicyclic form) in the intracellular. MNXR22392_i, no gene assigned.
- H(+) + 2,3-diketogulonate <=> dehydroascorbate (bicyclic form) in the intracellular. MNXR22391_i, no gene assigned.
- 3 H(+) + L-threonate + oxalate(2-) <=> hydrogen peroxide + dehydroascorbate (bicyclic form) in the intracellular. MNXR22393_i, no gene assigned.
- 3 H(+) + cyclic-2,3-O-oxalyl-L-threonate <=> dehydroascorbate (bicyclic form) in the intracellular. MNXR22397_i, no gene assigned.
- 2 a biotinylated [BCCP monomer] <=> a biotinylated [BCCP dimer] in the intracellular. MNXR22800_i, no gene assigned.
- pyruvate + glycerone phosphate <=> glycerone + phosphoenolpyruvate in the intracellular. Phosphoenolpyruvate:glycerone phosphotransferase (EC 2.7.1.121), encoded by MetaCyc_GHOU_2094_MONOMER.
- pyruvate + 3'-phospho-L-histidine <=> a [protein]-L-histidine + phosphoenolpyruvate in the intracellular. MNXR61613_i (EC 2.7.3.9), encoded by MetaCyc_GHOU_1666_MONOMER.
- H(+) + a protein N-phospho-L-histidine + ADP <=> ATP + a [protein]-L-histidine in the intracellular. MNXR19579_i (EC 2.7.13.3), encoded by MetaCyc_GHOU_153_MONOMER or MetaCyc_GHOU_296_MONOMER or MetaCyc_GHOU_398_MONOMER or MetaCyc_GHOU_913_MONOMER or MetaCyc_GHOU_1075_MONOMER or MetaCyc_GHOU_2268_MONOMER or MetaCyc_GHOU_2641_MONOMER or MetaCyc_GHOU_2909_MONOMER or MetaCyc_GHOU_2955_MONOMER.
- 3'-phospho-L-histidine + alpha-lactose <=> lactose 6-phosphate + a [protein]-L-histidine in the intracellular. MNXR62005_i (EC 2.7.1.69), encoded by MetaCyc_GHOU_402_MONOMER or MetaCyc_GHOU_1285_MONOMER or MetaCyc_GHOU_2188_MONOMER.
- H2O + a [protein]-L-histidine + D-fructofuranose 1-phosphate(2-) <=> keto-D-fructose + 3'-phospho-L-histidine in the intracellular. MNXR61950_i (EC 2.7.1.69), encoded by MetaCyc_GHOU_402_MONOMER or MetaCyc_GHOU_1285_MONOMER or MetaCyc_GHOU_2188_MONOMER.
- sucrose + 3'-phospho-L-histidine <=> a [protein]-L-histidine + sugar phosphate in the intracellular. MNXR61610_i (EC 2.7.1.69), encoded by MetaCyc_GHOU_402_MONOMER or MetaCyc_GHOU_1285_MONOMER or MetaCyc_GHOU_2188_MONOMER.
- nitrite + ferricytochrome <=> nitrate + ferrocytochrome in the intracellular. MNXR62049_i (EC 1.9.6.1), encoded by MetaCyc_GHOU_2435_MONOMER.
- L-canavanine + fumarate(2-) <=> canavaninosuccinate in the intracellular. MNXR22505_i (EC 4.3.2.1), encoded by MetaCyc_GHOU_1310_MONOMER.
- H(+) + queuine + a guanine34 in tRNA <=> guanine + queuosine at position 34 of a tRNA in the intracellular. MNXR62085_i (EC 2.4.2.29), encoded by MetaCyc_GHOU_2630_MONOMER.
- an epoxyqueuosine34 in tRNA <=> queuosine at position 34 of a tRNA in the intracellular. MNXR49556_i, no gene assigned.
- a purine 2'-deoxyribonucleoside: + phosphate <=> purine nucleobase + 2-deoxy-alpha-D-ribose 1-phosphate(2-) in the intracellular. RXN-14029, encoded by MetaCyc_GHOU_2286_MONOMER.
- purine ribonucleoside + phosphate <=> alpha-D-ribose 1-phosphate(2-) + purine nucleobase in the intracellular. MNXR37237_i (EC 2.4.2.1), encoded by MetaCyc_GHOU_2286_MONOMER.
- purine ribonucleoside + arsenate(2-) <=> ribose-1-arsenate + purine nucleobase in the intracellular. MNXR37677_i (EC 2.4.2.1), encoded by MetaCyc_GHOU_2286_MONOMER.
- H(+) + isobutyryl-CoA + FAD <=> H(+) + FADH2 + methylacrylyl-CoA in the intracellular. MNXR62024_i (EC 1.3.8.-), encoded by MetaCyc_GHOU_2164_MONOMER.
- H2O + methylacrylyl-CoA <=> 3-hydroxy-2-methylpropanoyl-CoA(4-) in the intracellular. MNXR62029_i (EC 4.2.1.17), encoded by MetaCyc_GHOU_617_MONOMER or MetaCyc_GHOU_2007_MONOMER or MetaCyc_GHOU_2623_MONOMER.
- H(+) + CoA + 3-hydroxy-2-isobutyrate <=> 3-hydroxy-2-methylpropanoyl-CoA(4-) + H2O in the intracellular. 3-Hydroxy-2-methylpropanoyl-CoA hydrolase (EC 3.1.2.4), encoded by MetaCyc_GHOU_2108_MONOMER.
- H(+) + AMP + Thiamine diphosphate <=> ATP + thiamine(1+) in the intracellular. MNXR57101_i (EC 2.7.6.2), no gene assigned.
- H2O + thiamine(1+) monophosphate(2-) <=> thiamine(1+) + phosphate in the intracellular. MNXR5047_i (EC 3.1.3.2), encoded by MetaCyc_GHOU_2527_MONOMER.
- pyruvate + hydroxylamine <=> H2O + pyruvate oxime in the intracellular. MNXR22557_i, no gene assigned.
- H(+) + HSO(3)(-) <=> HSO(3)(-) in the intracellular. MNXR23192_i, no gene assigned.
- H(+) + butyrate + 1,2-dibutyrin <=> tributyrin + H2O in the intracellular. MNXR10776_i (EC 3.1.1.13, 3.1.1.2, 3.1.1.3), encoded by MetaCyc_GHOU_36_MONOMER or MetaCyc_GHOU_204_MONOMER or MetaCyc_GHOU_205_MONOMER or MetaCyc_GHOU_550_MONOMER or MetaCyc_GHOU_559_MONOMER or MetaCyc_GHOU_1725_MONOMER or MetaCyc_GHOU_1838_MONOMER or MetaCyc_GHOU_2344_MONOMER or MetaCyc_GHOU_2484_MONOMER or MetaCyc_GHOU_3029_MONOMER or MetaCyc_GHOU_3030_MONOMER.
- isocitrate(3-) <=> citrate in the intracellular. citrate hydroxymutase (EC 4.2.1.3), encoded by CVAR_1455.
- (2S)-2-isopropylmalate(2-) <=> (2R,3S)-3-isopropylmalate(2-) in the intracellular. 3-isopropylmalate dehydratase (EC 4.2.1.33), encoded by CVAR_1750 or CVAR_1749 or MetaCyc_GHOU_1814_MONOMER or MetaCyc_GHOU_1815_MONOMER.
- H2O + a protein-L-tyrosine phosphate <=> a [protein]-L-tyrosine + phosphate in the intracellular. MNXR20666_i (EC 3.1.3.48), encoded by MetaCyc_GHOU_327_MONOMER.
- H(+) + ADP + a protein-L-tyrosine phosphate <=> ATP + a [protein]-L-tyrosine in the intracellular. MNXR19561_i (EC 2.7.10.1, 2.7.10.2), encoded by MetaCyc_GHOU_332_MONOMER.
- alpha,alpha-trehalose + alpha,alpha'-trehalose 6,6'-bismycolate <=> 2 alpha,alpha'-trehalose 6-mycolate in the intracellular. alpha,alpha'-trehalose-6-mycolate:alpha,alpha'-trehalose-6-mycolate 6'-mycolyltransferase (EC 2.3.1.122), encoded by MetaCyc_GHOU_92_MONOMER or MetaCyc_GHOU_207_MONOMER or MetaCyc_GHOU_255_MONOMER or MetaCyc_GHOU_257_MONOMER or MetaCyc_GHOU_260_MONOMER or MetaCyc_GHOU_261_MONOMER or MetaCyc_GHOU_262_MONOMER or MetaCyc_GHOU_1403_MONOMER.
- alpha,alpha'-trehalose 6-mycolate + phosphate <=> 6-O-mycolyl-trehalose-6-phosphate + H2O in the intracellular. MNXR24432_i (EC 3.1.3.12), encoded by MetaCyc_GHOU_543_MONOMER.
- 2 H2O + acetaldehyde <=> hydrogen peroxide + ethanol in the intracellular. MNXR1047_i (EC 1.11.1.6), encoded by MetaCyc_GHOU_2569_MONOMER.
- ethanol + phosphate <=> ethyl phosphate(2-) + H2O in the intracellular. MNXR23435_i (EC 3.1.3.1), encoded by MetaCyc_GHOU_157_MONOMER.
- a DNA containing a apyrimidinic site <=> a damaged DNA pyrimidine in the intracellular. MNXR24138_i (EC 4.2.99.18), encoded by MetaCyc_GHOU_2550_MONOMER.
- a 3'-terminal unsaturated sugar + a 5'-phosphopolynucleotide <=> a DNA containing abasic site in the intracellular. MNXR20028_i (EC 4.2.99.18), encoded by MetaCyc_GHOU_2550_MONOMER.
- H2O + benzyl-6-hydroxy-2-cyclohexene-on-oyl <=> H(+) + benzyl alcohol + 6-hydroxy-2-cyclohexen-one-carboxylate in the intracellular. MNXR22022_i (EC 3.1.1.1), encoded by MetaCyc_GHOU_19_MONOMER or MetaCyc_GHOU_494_MONOMER or MetaCyc_GHOU_729_MONOMER or MetaCyc_GHOU_2343_MONOMER or MetaCyc_GHOU_1030_MONOMER.
- H2O + salicyl-6-hydroxy-2-cyclohexene-on-oyl <=> H(+) + salicyl alcohol + 6-hydroxy-2-cyclohexen-one-carboxylate in the intracellular. MNXR22021_i (EC 3.1.1.1), encoded by MetaCyc_GHOU_19_MONOMER or MetaCyc_GHOU_494_MONOMER or MetaCyc_GHOU_729_MONOMER or MetaCyc_GHOU_2343_MONOMER or MetaCyc_GHOU_1030_MONOMER.
- H2O + 5-chloro-4-hydroxy-2-oxopentanoate <=> 5-chloro-5-deoxy-D-ribonate in the intracellular. MNXR21669_i (EC 4.2.1.-), encoded by MetaCyc_GHOU_1854_MONOMER.
- H(+) + 5-chloro-5-deoxy-D-ribonate <=> 5-chloro-5-deoxy-D-ribono-γ-lactone + H2O in the intracellular. MNXR21666_i, no gene assigned.
- 3-methyladenine + a DNA containing a purinic site <=> a DNA with alkylated adenine + H2O in the intracellular. MNXR24216_i (EC 3.2.2.20), encoded by MetaCyc_GHOU_1004_MONOMER.
- 2 H2O + (2,3-dihydroxybenzoylserine)3 <=> 3 N-(2,3-dihydroxybenzoyl)-L-serinate in the intracellular. MNXR24357_i, encoded by MetaCyc_GHOU_2099_MONOMER.
- 3 H2O + enterobactin <=> 3 H(+) + 3 N-(2,3-dihydroxybenzoyl)-L-serinate in the intracellular. MNXR1900_i, encoded by MetaCyc_GHOU_2099_MONOMER.
- H(+) + alpha-D-galactose 1-phosphate(2-) + ADP <=> ATP + alpha-D-galactose in the intracellular. MNXR20373_i (EC 2.7.1.6), encoded by MetaCyc_GHOU_1317_MONOMER.
- a DNA segment <=> a DNA segment in reverse orientation in the intracellular. MNXR24194_i (EC 5.99.1.-), encoded by MetaCyc_GHOU_649_MONOMER or MetaCyc_GHOU_1962_MONOMER.
- H(+) + 3-isopropenyl-6-oxoheptanoate <=> 7-hydroxy-4-isopropenyl-7-methyloxepan-2-one in the intracellular. MNXR24096_i (EC 1.14.13.105), no gene assigned.
- (S)-4,5-dihydroxypentane-2,3-dione <=> (2S,4S)-2-methyl-2,4-dihydroxydihydrofuran-3-one in the intracellular. MNXR20792_i, no gene assigned.
- H2O + (2S,4S)-2-methyl-2,4-dihydroxydihydrofuran-3-one <=> (2S,4S)-2-methyl-2,3,3,4-tetrahydroxytetrahydrofuran in the intracellular. MNXR20794_i, no gene assigned.
- (S)-4,5-dihydroxypentane-2,3-dione <=> (2R,4S)-2-methyl-2,4-dihydroxydihydrofuran-3-one in the intracellular. MNXR62124_i, no gene assigned.
- H2O + (2R,4S)-2-methyl-2,4-dihydroxydihydrofuran-3-one <=> (2R,4S)-2-methyltetrahydrofuran-2,3,3,4-tetrol in the intracellular. MNXR62125_i, no gene assigned.
- ATP + double-stranded DNA <=> a negatively supercoiled DNA + ADP + phosphate in the intracellular. MNXR61838_i (EC 5.99.1.3), encoded by MetaCyc_GHOU_5_MONOMER or MetaCyc_GHOU_15_MONOMER.
- a negatively supercoiled DNA <=> a relaxed DNA in the intracellular. MNXR20040_i (EC 5.99.1.2), encoded by MetaCyc_GHOU_2530_MONOMER.
- beta-D-glucose 1-phosphate(2-) <=> alpha-D-glucose 1-phosphate(2-) in the intracellular. MNXR37313_i, no gene assigned.
- 3-trans,5-cis-tetradecadienoyl-CoA <=> 2-trans,5-cis-tetradecadienoyl-CoA in the intracellular. MNXR63919_i, no gene assigned.
- H2O + 2-trans,5-cis-tetradecadienoyl-CoA <=> 3-hydroxy-5-cis-tetradecenoyl-CoA in the intracellular. MNXR24269_i, encoded by MetaCyc_GHOU_617_MONOMER.
- H2O + 3-trans,5-cis-tetradecadienoyl-CoA <=> H(+) + CoA + 3-trans,5-cis-tetradecadienoate in the intracellular. MNXR63918_i (EC 3.1.2.-), encoded by MetaCyc_GHOU_1611_MONOMER.
- GlcNAc-1,6-anhMurNAc-L-Ala-γ-D-Glu-DAP-D-Ala + H2O <=> N-acetyl-β-D-glucosamine(anhydrous)-N-acetylmuramate + L-alanyl-gamma-D-glutamyl-meso-diaminopimelate-D-alanine in the intracellular. MNXR24228_i (EC 3.5.1.28), encoded by MetaCyc_GHOU_916_MONOMER or MetaCyc_GHOU_2316_MONOMER or MetaCyc_GHOU_3116_MONOMER.
- 2,3-diketogulonate <=> 2-carboxy-L-xylonolactone in the intracellular. MNXR22398_i, no gene assigned.
- H2O + 2-carboxy-L-xylonolactone <=> H(+) + 2-carboxy-L-threo-pentonate in the intracellular. MNXR22399_i, no gene assigned.
- cyclic- 3,4-O-oxalyl-L-threonate <=> cyclic-2,3-O-oxalyl-L-threonate in the intracellular. MNXR22400_i, no gene assigned.
- H2O + 1D-myo-inositol (2) monophosphate <=> myo-inositol + phosphate in the intracellular. MNXR63326_i, no gene assigned.
- H2O + myo-inositol monophosphate <=> myo-inositol + phosphate in the intracellular. MNXR37344_i (EC 3.1.3.25), encoded by MetaCyc_GHOU_682_MONOMER or MetaCyc_GHOU_1259_MONOMER.
- H2O + 1D-myo-inositol 6-phosphate(2-) <=> myo-inositol + phosphate in the intracellular. MNXR58022_i (EC 3.1.3.25), no gene assigned.
- myo-inositol + phosphate <=> 1D-myo-inositol (5)-monophosphate + H2O in the intracellular. MNXR62244_i (EC 3.1.3.25), no gene assigned.
- S-methyl-5-thio-D-ribulose 1-phosphate(2-) <=> 1-methylthio-xylulose 5-phosphate: C6H11O7PS in the intracellular. RXN-14006, no gene assigned.
- an AP(apurinic or apyrimidinic) site created by glycosylic bond cleavage <=> a damaged DNA (purine or pyrimidine) in the intracellular. MNXR24139_i (EC 3.2.2.23), encoded by MetaCyc_GHOU_564_MONOMER or MetaCyc_GHOU_1797_MONOMER.
- aldehydo-D-xylose <=> D-xylulose in the intracellular. MNXR32942_i (EC 5.3.1.5), no gene assigned.
- H(+) + D-xylulose 5-phosphate(2-) + ADP <=> ATP + D-xylulose in the intracellular. MNXR5372_i (EC 2.7.1.17), encoded by MetaCyc_GHOU_1748_MONOMER.
- H2O + linustatin <=> beta-D-glucose + linamarin in the intracellular. MNXR63103_i (EC 3.2.1.21), encoded by MetaCyc_GHOU_3031_MONOMER.
- H2O + (R)-4-hydroxymandelonitrile beta-D-glucoside <=> beta-D-glucose + hydrogen cyanide + 4-hydroxybenzaldehyde in the intracellular. MNXR63102_i (EC 3.2.1.21), encoded by MetaCyc_GHOU_3031_MONOMER.
- 2 beta-D-glucose <=> beta-cellobiose + H2O in the intracellular. cellobiose glucohydrolase (EC 3.2.1.108, 3.2.1.21, 3.2.1.74), encoded by MetaCyc_GHOU_3031_MONOMER.
- beta-D-glucose + a non glucosylated glucose acceptor <=> beta-D-glucoside + H2O in the intracellular. MNXR49061_i (EC 3.2.1.21), encoded by MetaCyc_GHOU_3031_MONOMER.
- H2O + cis-beta-D-glucosyl-2-hydroxycinnamate <=> beta-D-glucose + cis-2-coumarate in the intracellular. MNXR23025_i (EC 3.2.1.21), encoded by MetaCyc_GHOU_3031_MONOMER.
- H2O + neolinustatin <=> beta-D-glucose + lotaustralin in the intracellular. MNXR63104_i (EC 3.2.1.21), encoded by MetaCyc_GHOU_3031_MONOMER.
- beta-D-glucose + long chain polyphosphate <=> beta-D-glucose 6-phosphate(2-) + long chain polyphosphate in the intracellular. MNXR19557_i (EC 2.7.1.63), encoded by MetaCyc_GHOU_1645_MONOMER.
- beta-D-fructofuranose + beta-D-glucose 6-phosphate(2-) <=> sucrose 6(F)-phosphate(2-) + H2O in the intracellular. MNXR19759_i (EC 3.2.1.26), encoded by MetaCyc_GHOU_1934_MONOMER.
- (6R)-5,10-methenyltetrahydrofolate + ADP + phosphate <=> (6S)-5-formyltetrahydrofolate(2-) + ATP in the intracellular. MNXR2316_i (EC 6.3.3.2), no gene assigned.
- single-stranded DNA <=> a short RNA Segment in the intracellular. MNXR63873_i (EC 2.7.7.-), encoded by MetaCyc_GHOU_1122_MONOMER.
- ATP + protein polypeptide chain <=> a phosphoprotein + ADP in the intracellular. ATP:protein phosphotransferase (EC 2.7.1.13, 2.7.11.1, 2.7.11.10, 2.7.11.11, 2.7.11.12, 2.7.11.13, 2.7.11.17, 2.7.11.21, 2.7.11.22, 2.7.11.24, 2.7.11.25, 2.7.11.30, 2.7.11.8, 2.7.11.9, 2.7.12.1, 2.7.12.2), encoded by MetaCyc_GHOU_69_MONOMER or MetaCyc_GHOU_70_MONOMER or MetaCyc_GHOU_473_MONOMER or MetaCyc_GHOU_1199_MONOMER or MetaCyc_GHOU_2296_MONOMER.
- H(+) + serine zwitterion + phosphate <=> H(+) + O-phosphonatooxyserine(2-) + H2O in the intracellular. MNXR56429_i (EC 3.1.3.3), encoded by MetaCyc_GHOU_757_MONOMER.
- 1-pyrroline + H2O <=> 4-ammoniobutanal in the intracellular. R07408 (EC 1.4.3.10, 1.5.99.6, 2.6.1.82), no gene assigned.
- H2O + arsenite(1-) + an oxidized glutaredoxin <=> a reduced glutaredoxin + arsenate(2-) in the intracellular. MNXR24028_i (EC 1.20.4.1), encoded by MetaCyc_GHOU_3019_MONOMER.
- H(+) + N-acetyl-D-glucosamine 6-phosphate + ADP <=> N-acetyl-beta-D-glucosamine + ATP in the intracellular. MNXR20567_i (EC 2.7.1.59), no gene assigned.
- a (R)-3-hydroxycerotoyl-[acp] <=> a trans-hexacos-2-enoyl-[acp] + H2O in the intracellular. MNXR20822_i (EC 2.3.1.-), no gene assigned.
- cleaved repressor LexA <=> repressor LexA in the intracellular. MNXR19906_i (EC 3.4.21.88), encoded by MetaCyc_GHOU_1665_MONOMER or MetaCyc_GHOU_1683_MONOMER.
- ADP + single-stranded DNA + phosphate <=> a supercoiled duplex DNA + ATP in the intracellular. MNXR63871_i, encoded by MetaCyc_GHOU_760_MONOMER or MetaCyc_GHOU_817_MONOMER or MetaCyc_GHOU_997_MONOMER or MetaCyc_GHOU_1472_MONOMER or MetaCyc_GHOU_1806_MONOMER or MetaCyc_GHOU_2183_MONOMER or MetaCyc_GHOU_3085_MONOMER or MetaCyc_GHOU_3101_MONOMER.
- cyclobutadipyrimidine <=> DNA-Adjacent-Pyrimidines in the intracellular. MNXR61929_i (EC 4.1.99.3), encoded by MetaCyc_GHOU_687_MONOMER.
- DNA combined with exogenous DNA to form a recombinational junction <=> resolution of recombinational junction formation of two intact strands in the intracellular. MNXR19655_i (EC 3.1.22.4), encoded by MetaCyc_GHOU_1606_MONOMER.
- H(+) + guanosine 3',5'-bis(diphosphate) + AMP <=> ATP + GDP(2-) in the intracellular. MNXR55552_i (EC 2.7.6.5), encoded by MetaCyc_GHOU_1598_MONOMER.
- H(+) + alpha-D-glucose 6-phosphate(2-) + GDP-D-glucose <=> H(+) + GDP(2-) + alpha,alpha-trehalose 6-phosphate(2-) in the intracellular. MNXR61575_i (EC 2.4.1.36), no gene assigned.
- H2O + dGDP + an oxidized NrdH glutaredoxin-like protein <=> GDP(2-) + a reduced NrdH glutaredoxin-like protein in the intracellular. MNXR63988_i (EC 1.17.4.-), no gene assigned.
- CDP + an oxidized NrdH glutaredoxin-like protein <=> H2O + dCDP + a reduced NrdH glutaredoxin-like protein in the intracellular. MNXR62119_i (EC 1.17.4.-), no gene assigned.
- UDP + a reduced NrdH glutaredoxin-like protein <=> H2O + dUDP + an oxidized NrdH glutaredoxin-like protein in the intracellular. MNXR63986_i (EC 1.17.4.-), no gene assigned.
- H2O + dADP + an oxidized NrdH glutaredoxin-like protein <=> ADP + a reduced NrdH glutaredoxin-like protein in the intracellular. MNXR63987_i (EC 1.17.4.-), no gene assigned.
- H(+) + alpha,alpha-trehalose 6-phosphate(2-) + ADP <=> alpha-D-glucose 6-phosphate(2-) + ADP-D-glucose in the intracellular. MNXR22870_i (EC 2.4.1.-), no gene assigned.
- ADP + alpha-D-glucose <=> ADP-D-glucose + alpha-D-glucose in the intracellular. MNXR61972_i (EC 2.4.1.21), encoded by MetaCyc_GHOU_711_MONOMER.
- alpha-D-glucose <=> glycogen in the intracellular. MNXR61970_i (EC 2.4.1.18), encoded by MetaCyc_GHOU_713_MONOMER.
- glycogen <=> a glucosylated glycogenin in the intracellular. MNXR22897_i (EC 2.4.1.18), no gene assigned.
- alpha-D-glucose <=> starch in the intracellular. MNXR63373_i (EC 2.4.1.18), encoded by MetaCyc_GHOU_713_MONOMER.
- peptidylproline (ω = 180) <=> peptidylproline (ω = 0) in the intracellular. MNXR49336_i (EC 5.2.1.8), encoded by MetaCyc_GHOU_61_MONOMER or MetaCyc_GHOU_928_MONOMER or MetaCyc_GHOU_1597_MONOMER.
- 2 H2O + 2 a phenoxyl radical of a phenolic donor <=> a phenolic donor + hydrogen peroxide in the intracellular. MNXR20621_i (EC 1.11.1.7), encoded by MetaCyc_GHOU_2237_MONOMER.
- a (R)-3-hydroxylignoceroyl-[acp] <=> a trans-tetracos-2-enoyl-[acp] + H2O in the intracellular. MNXR24544_i (EC 2.3.1.-), no gene assigned.
- a (R)-3-hydroxyarachidoyl-[acp] <=> a trans-eicos-2-enoyl-[acp] + H2O in the intracellular. MNXR24494_i (EC 2.3.1.-), no gene assigned.
- ADP + phosphate + 4-(2'-carboxyphenyl)-4-oxobutyryl-CoA <=> CoA + 2-succinatobenzoate + ATP in the intracellular. MNXR37688_i (EC 6.2.1.26), encoded by MetaCyc_GHOU_2794_MONOMER.
- a cis-Δ3-decenoyl-[acp] <=> a trans-Δ2-decenoyl-[acp] in the intracellular. MNXR20037_i (EC 5.3.3.14), no gene assigned.
- trehalose-trans-methoxy-mono-mycolate + phosphate <=> 6-O-trans-methoxy-mycolyl-trehalose-6-phosphate + H2O in the intracellular. MNXR24434_i (EC 3.1.3.12), encoded by MetaCyc_GHOU_543_MONOMER.
- H2O + 1D-myo-inositol 2-acetamido-2-deoxy-alpha-D-glucopyranoside 3-phosphate(2-) <=> 1D-myo-inositol 2-acetamido-2-deoxy-alpha-D-glucopyranoside + phosphate in the intracellular. MNXR21171_i (EC 3.1.3.25), no gene assigned.
- trehalose-cis-methoxy-mono-mycolate + phosphate <=> 6-O-cis-methoxy-mycolyl-trehalose-6-phosphate + H2O in the intracellular. MNXR24433_i (EC 3.1.3.12), encoded by MetaCyc_GHOU_543_MONOMER.
- H2O + formyl-L-methionyl peptide <=> H(+) + formate + methionyl peptide in the intracellular. Formyl-L-methionyl peptide amidohydrolase (EC 3.5.1.88), encoded by MetaCyc_GHOU_483_MONOMER or MetaCyc_GHOU_1555_MONOMER.
- H(+) + N(2)-formyl-N(1)-(5-phospho-D-ribosyl)glycinamide(2-) + ADP + phosphate <=> ATP + formate + N(1)-(5-phospho-D-ribosyl)glycinamide(1-) in the intracellular. glycinamide ribonucleotide transformylase (EC 2.1.2.-), encoded by MetaCyc_GHOU_451_MONOMER.
- H2O + GTP <=> H(+) + formate + 7,8-dihydroneopterin 3'-triphosphate(4-) in the intracellular. GTP 7,8-8,9-dihydrolase (EC 3.5.4.16), encoded by MetaCyc_GHOU_501_MONOMER.
- trehalose-trans-keto-mono-mycolate + phosphate <=> 6-O-trans-keto-mycolyl-trehalose-6-phosphate + H2O in the intracellular. MNXR24436_i (EC 3.1.3.12), encoded by MetaCyc_GHOU_543_MONOMER.
- trehalose-cis-keto-mono-mycolate + phosphate <=> 6-O-cis-keto-mycolyl-trehalose-6-phosphate + H2O in the intracellular. MNXR24435_i (EC 3.1.3.12), encoded by MetaCyc_GHOU_543_MONOMER.
- glycolaldehyde + 2-amino-6-(hydroxymethyl)-7,8-dihydropteridin-4-ol <=> 7,8-dihydromonapterin in the intracellular. MNXR62226_i (EC 4.1.2.25), encoded by MetaCyc_GHOU_503_MONOMER.
- H2O + Asn-tRNA(Asn) <=> 2 H(+) + L-asparagine zwitterion + tRNA(Asn) in the intracellular. MNXR62606_i (EC 3.1.1.29), encoded by MetaCyc_GHOU_2092_MONOMER or MetaCyc_GHOU_2093_MONOMER.
- H2O + N-substituted aminoacyl-tRNA <=> an N-substituted amino acid + polynucleotide in the intracellular. MNXR61873_i (EC 3.1.1.29), encoded by MetaCyc_GHOU_2092_MONOMER or MetaCyc_GHOU_2093_MONOMER.
- H2O + 4-coumaroyl-CoA <=> 3-(4-hydroxyphenyl)-3-hydroxy-propionyl-CoA in the intracellular. MNXR21330_i (EC 4.2.1.17), encoded by MetaCyc_GHOU_617_MONOMER or MetaCyc_GHOU_2007_MONOMER or MetaCyc_GHOU_2623_MONOMER.
- glycine + L-tyrosine zwitterion + L-aspartate(1-) + L-lysinium(1+) + L-threonine zwitterion + L-isoleucine zwitterion + L-leucine zwitterion + L-valine zwitterion + L-argininium(1+) + L-asparagine zwitterion + glutamate(1-) + L-glutamine zwitterion + L-proline + L-histidine zwitterion + L-alanine zwitterion + L-serine + L-cysteine zwitterion + L-methionine zwitterion + L-phenylalanine + L-tryptophan zwitterion + AMP + GMP(3-) + CMP + UMP(2-) + dAMP + dGMP(2-) + dCMP(2-) + dTMP + glycogen + ATP => ADP + phosphate + biomass in the biomass. BIOMASS_REACTION, no gene assigned.
- polypeptide <=> 2 polypeptide in the intracellular. MNXR19827_i (EC 3.4.11.-, 3.4.11.2, 3.4.21.-), encoded by MetaCyc_GHOU_2547_MONOMER or MetaCyc_GHOU_846_MONOMER.
- H2O + beta-D-fructofuranoside <=> beta-D-fructofuranose + beta-D-fructofuranoside in the intracellular. MNXR63848_i (EC 3.2.1.26), encoded by MetaCyc_GHOU_1934_MONOMER.
- hydrogen peroxide + 2 Betanidin <=> betanidin quinone + 2 H2O + Betanidin in the intracellular. MNXR63593_i (EC 1.11.1.7), encoded by MetaCyc_GHOU_2237_MONOMER.